One subsystem of bc1001 (lanl/metconsin), a genome-scale metabolic model of an organism or community that the file does not name: 4 reactions and 1 gene.
The model file names no subsystems; reactions are grouped by the subsystem or pathway that their identifiers have in BiGG, VMH, KEGG or MetaCyc, so a group may be only a fragment of its pathway.

1. dTTP:alpha-D-glucose-1-phosphate thymidylyltransferase, EC 2.7.7.24
   TTP + Glucose-1-phosphate → PPi + dTDPglucose  (cytosol)

2. dTDPglucose 4,6-hydro-lyase, EC 4.2.1.46
   dTDPglucose → H2O + dTDP-4-oxo-6-deoxy-D-glucose  (cytosol)
   Genes: ONEIEJOD_00293

3. dTDP-4-dehydro-6-deoxy-D-glucose 3,5-epimerase, EC 5.1.3.13
   dTDP-4-oxo-6-deoxy-D-glucose → dTDP-4-oxo-L-rhamnose  (cytosol)

4. dTDP-6-deoxy-L-mannose:NADP+ 4-oxidoreductase, EC 1.1.1.133
   NADPH + H+ + dTDP-4-oxo-L-rhamnose → dTDP-rhamnose + NADP  (cytosol)

Subsystem: Streptomycin biosynthesis